Path2Models BMID000000140438: One carbon pool by folate
Organism: Paenibacillus polymyxa (strain SC2)
27 reactions and 30 genes.
The model assigns no subsystems; reactions are grouped by the KEGG pathway of their KEGG reaction, so a group may be only a fragment of its pathway. Arrows are two-way because the pipeline did not curate directions.

reaction | equation | compartment | EC | gene rule | PMID
MNXR5095_i: 5,10-Methylenetetrahydrofolate:dUMP C-methyltransferase | (6R)-5,10-methylenetetrahydrofolate + dUMP ⇌ dTMP + dihydrofolate(2-) | intracellular | 2.1.1.45 | PPSC2_c2885 or MetaCyc_GBY1_2978_MONOMER | -
MNXR14705_i: 5,6,7,8-tetrahydrofolate:NAD+ oxidoreductase | H(+) + NADH(2-) + dihydrofolate(2-) ⇌ (6S)-5,6,7,8-tetrahydrofolate + NAD(+) | intracellular | 1.5.1.3 | PPSC2_c2884 | -
MNXR14999_i: dihydrofolate:NAD+ oxidoreductase | H(+) + NADH(2-) + folate ⇌ dihydrofolate(2-) + NAD(+) | intracellular | 1.5.1.3 | PPSC2_c2884 | -
MNXR1561_i: 5,6,7,8-tetrahydrofolate:NADP+ oxidoreductase | H(+) + dihydrofolate(2-) + NADPH ⇌ NADP(+) + (6S)-5,6,7,8-tetrahydrofolate | intracellular | 1.5.1.3 | PPSC2_c2884 or MetaCyc_GBY1_2977_MONOMER | -
MNXR2269_i: dihydrofolate:NADP+ oxidoreductase | H(+) + NADPH + folate ⇌ dihydrofolate(2-) + NADP(+) | intracellular | 1.5.1.3 | PPSC2_c2884 | -
MNXR3642_i: 5,10-methylenetetrahydrofolate:NADP+ oxidoreductase | (6R)-5,10-methylenetetrahydrofolate + NADP(+) ⇌ (6R)-5,10-methenyltetrahydrofolate + NADPH | intracellular | 1.5.1.5 | PPSC2_c0936 or PPSC2_c3223 or MetaCyc_GBY1_1011_MONOMER or MetaCyc_GBY1_3316_MONOMER | -
MNXR15637_i: R04326 | H2O + N(1)-(5-phospho-D-ribosyl)glycinamide(1-) + (6R)-5,10-methenyltetrahydrofolate ⇌ 2 H(+) + N(2)-formyl-N(1)-(5-phospho-D-ribosyl)glycinamide(2-) + (6S)-5,6,7,8-tetrahydrofolate | intracellular | 2.1.2.2 | PPSC2_c0862 or PPSC2_c3026 | -
MNXR2551_i: 10-Formyltetrahydrofolate:5'-phosphoribosylglycinamide formyltransferase | H(+) + N(2)-formyl-N(1)-(5-phospho-D-ribosyl)glycinamide(2-) + (6S)-5,6,7,8-tetrahydrofolate ⇌ 10-formyltetrahydrofolate(2-) + N(1)-(5-phospho-D-ribosyl)glycinamide(1-) | intracellular | 2.1.2.2 | PPSC2_c0862 or PPSC2_c3026 or PPSC2_c0863 or PPSC2_c1306 or MetaCyc_GBY1_937_MONOMER | -
MNXR588_i: 10-Formyltetrahydrofolate:5'-phosphoribosyl-5-amino-4-imidazolecarboxamide formyltransferase | 10-formyltetrahydrofolate(2-) + 5-amino-1-(5-phospho-D-ribosyl)imidazole-4-carboxamide(2-) ⇌ 5-formamido-1-(5-phospho-D-ribosyl)imidazole-4-carboxamide(2-) + (6S)-5,6,7,8-tetrahydrofolate | intracellular | 2.1.2.3 | PPSC2_c0863 or PPSC2_c0862 or PPSC2_c1306 or PPSC2_c3026 or MetaCyc_GBY1_938_MONOMER | -
MNXR2619_i: 5,10-Methylenetetrahydrofolate:glycine hydroxymethyltransferase | (6R)-5,10-methylenetetrahydrofolate + H2O + glycine ⇌ L-serine + (6S)-5,6,7,8-tetrahydrofolate | intracellular | 2.1.2.1 | PPSC2_c4970 or PPSC2_c4048 or MetaCyc_GBY1_2384_MONOMER or MetaCyc_GBY1_5120_MONOMER | -
MNXR55550_i: S-aminomethyldihydrolipoylprotein:(6S)-tetrahydrofolate aminomethyltransferase (ammonia-forming) | NH4(+) + dihydrolipoylprotein + (6R)-5,10-methylenetetrahydrofolate ⇌ (6S)-5,6,7,8-tetrahydrofolate + S(8)-aminomethyldihydrolipoylprotein | intracellular | 2.1.2.10 | PPSC2_c4048 or PPSC2_c4970 | -
MNXR3495_i: 5-Methyltetrahydrofolate:L-homocysteine S-methyltransferase | L-methionine zwitterion + (6S)-5,6,7,8-tetrahydrofolate ⇌ homocysteine zwitterion + 5-methyltetrahydrofolate(2-) | intracellular | 2.1.1.13, 2.1.1.14 | PPSC2_c2921 or PPSC2_c3307 or PPSC2_c5080 or PPSC2_c5288 or MetaCyc_GBY1_3014_MONOMER | -
MNXR15078_i: Trimethylsulfonium:tetrahydrofolate N-methyltransferase | H(+) + 5-methyltetrahydrofolate(2-) + dimethyl sulfide ⇌ trimethylsulfonium + (6S)-5,6,7,8-tetrahydrofolate | intracellular | 2.1.1.19 | - | -
MNXR2317_i: 10-Formyltetrahydrofolate amidohydrolase | H2O + 10-formyltetrahydrofolate(2-) ⇌ H(+) + formate + (6S)-5,6,7,8-tetrahydrofolate | intracellular | 3.5.1.10 | PPSC2_c1361 or MetaCyc_GBY1_1442_MONOMER | -
MNXR2319_i: Formate:tetrahydrofolate ligase (ADP-forming) | ATP + formate + (6S)-5,6,7,8-tetrahydrofolate ⇌ 10-formyltetrahydrofolate(2-) + ADP + phosphate | intracellular | 3.5.4.9, 6.3.4.3 | PPSC2_c1306 or PPSC2_c0862 or PPSC2_c0863 or PPSC2_c3026 or MetaCyc_GBY1_1381_MONOMER | -
MNXR3641_i: 5,10-Methenyltetrahydrofolate 5-hydrolase (decyclizing) | H2O + (6R)-5,10-methenyltetrahydrofolate ⇌ H(+) + 10-formyltetrahydrofolate(2-) | intracellular | 3.5.4.9, 6.3.4.3 | PPSC2_c0936 or PPSC2_c3223 or MetaCyc_GBY1_3316_MONOMER | -
MNXR55425_i: 10-Formyltetrahydrofolate:L-methionyl-tRNA N-formyltransferase | (6S)-5,6,7,8-tetrahydrofolate + N-formylmethionyl-tRNA(fMet) ⇌ 10-formyltetrahydrofolate(2-) + Met-tRNA(Met) | intracellular | 2.1.2.9 | PPSC2_c3299 | -
MNXR14706_i: 5,6,7,8-tetrahydrofolate:NAD+ oxidoreductase | 2 H(+) + 2 NADH(2-) + folate ⇌ (6S)-5,6,7,8-tetrahydrofolate + 2 NAD(+) | intracellular | 1.5.1.3 | PPSC2_c2884 | -
MNXR3643_i: 5,10-methylenetetrahydrofolate:NAD+ oxidoreductase | (6R)-5,10-methylenetetrahydrofolate + NAD(+) ⇌ NADH(2-) + (6R)-5,10-methenyltetrahydrofolate | intracellular | 1.5.1.15, 1.5.1.5 | PPSC2_c0936 or PPSC2_c3223 or MetaCyc_GBY1_3316_MONOMER | -
MNXR55443_i: 5-Formyltetrahydrofolate cyclo-ligase (ADP-forming) | H(+) + ATP + 5-Formyltetrahydrofolate ⇌ H(+) + (6R)-5,10-methenyltetrahydrofolate + ADP + phosphate | intracellular | 6.3.3.2 | PPSC2_c1263 | -
MNXR55428_i: S-Aminomethyldihydrolipoylprotein:(6S)-tetrahydrofolate aminomethyltransferase (ammonia-forming) | H2O + (6R)-5,10-methenyltetrahydrofolate ⇌ H(+) + 5-Formyltetrahydrofolate | intracellular | 2.1.2.10 | PPSC2_c4048 | -
MNXR2315_i: 5-Formiminotetrahydrofolate ammonia-lyase (cyclizing) | 2 H(+) + 5-formimidoyltetrahydrofolate(2-) ⇌ NH4(+) + (6R)-5,10-methenyltetrahydrofolate | intracellular | 4.3.1.4 | - | -
MNXR3644_i: 5-methyltetrahydrofolate:NAD+ oxidoreductase | H(+) + NADH(2-) + (6R)-5,10-methylenetetrahydrofolate ⇌ 5-methyltetrahydrofolate(2-) + NAD(+) | intracellular | 1.5.1.20 | MetaCyc_GBY1_3400_MONOMER | -
MNXR8683_i: 5-methyltetrahydrofolate:ferredoxin oxidoreductase | 2 H(+) + 2 reduced ferredoxin + (6R)-5,10-methylenetetrahydrofolate ⇌ 2 oxidized ferredoxin + 5-methyltetrahydrofolate(2-) | intracellular | 1.5.7.1 | MetaCyc_GBY1_3400_MONOMER | -
MNXR14707_i: 5,6,7,8-tetrahydrofolate:NADP+ oxidoreductase | 2 H(+) + 2 NADPH + folate ⇌ 2 NADP(+) + (6S)-5,6,7,8-tetrahydrofolate | intracellular | 1.5.1.3 | PPSC2_c2884 | -
MNXR14750_i: 5,10-Methylenetetrahydrofolate:D-alanine 2-hydroxymethyltransferase | D-alanine zwitterion + (6R)-5,10-methylenetetrahydrofolate + H2O ⇌ 2-methylserine zwitterion + (6S)-5,6,7,8-tetrahydrofolate | intracellular | 2.1.2.7 | PPSC2_c4048 or PPSC2_c4970 | -
MNXR6198_i: 5-Formiminotetrahydrofolate:glycine N-formiminotransferase | glycine + 5-formimidoyltetrahydrofolate(2-) ⇌ N-formimidoylglycine zwitterion + (6S)-5,6,7,8-tetrahydrofolate | intracellular | 2.1.2.4 | MetaCyc_GBY1_1277_MONOMER | -

Genes: PPSC2_c0862, PPSC2_c3026, PPSC2_c0863, PPSC2_c1306, MetaCyc_GBY1_937_MONOMER, MetaCyc_GBY1_938_MONOMER, PPSC2_c2885, MetaCyc_GBY1_2978_MONOMER, PPSC2_c4970, PPSC2_c4048, MetaCyc_GBY1_2384_MONOMER, MetaCyc_GBY1_5120_MONOMER, PPSC2_c2921, PPSC2_c3307, PPSC2_c5080, PPSC2_c5288, MetaCyc_GBY1_3014_MONOMER, PPSC2_c1361, MetaCyc_GBY1_1442_MONOMER, PPSC2_c2884, MetaCyc_GBY1_2977_MONOMER, PPSC2_c0936, PPSC2_c3223, MetaCyc_GBY1_3316_MONOMER, MetaCyc_GBY1_1011_MONOMER, PPSC2_c1263, PPSC2_c3299, MetaCyc_GBY1_1381_MONOMER, MetaCyc_GBY1_1277_MONOMER, MetaCyc_GBY1_3400_MONOMER